One subsystem of Path2Models BMID000000142648, a genome-scale metabolic model of Fibrobacter succinogenes (strain ATCC 19169 / S85): 17 reactions and 16 genes.
The model assigns no subsystems; reactions are grouped by the KEGG pathway of their KEGG reaction, so a group may be only a fragment of its pathway. Arrows are two-way because the pipeline did not curate directions.

reaction | equation | compartment | EC | gene rule | PMID
ATP:L-aspartate 4-phosphotransferase | ATP + L-aspartate(1-) <-> 4-phosphonato-L-aspartic acid(2-) + ADP | intracellular | 2.7.2.4 | FSU_1840 | -
L-Aspartate-4-semialdehyde:NADP+ oxidoreductase (phosphorylating) | H(+) + 4-phosphonato-L-aspartic acid(2-) + NADPH <-> L-aspartate 4-semialdehyde + NADP(+) + phosphate | intracellular | 1.2.1.11 | FSU_0229 | -
L-Homoserine:NAD+ oxidoreductase | H(+) + NADH(2-) + L-aspartate 4-semialdehyde <-> L-homoserine zwitterion + NAD(+) | intracellular | 1.1.1.3 | FSU_2798 | -
ATP:L-homoserine O-phosphotransferase | H(+) + O-phosphonato-L-homoserine(2-) + ADP <-> ATP + L-homoserine zwitterion | intracellular | 2.7.1.39 | FSU_2899 | -
L-homoserine:NADP+ oxidoreductase | H(+) + L-aspartate 4-semialdehyde + NADPH <-> L-homoserine zwitterion + NADP(+) | intracellular | 1.1.1.3 | FSU_2798 | -
3-Phospho-D-glycerate:NAD+ 2-oxidoreductase | H(+) + NADH(2-) + 3-phospho-hydroxypyruvate <-> 3-phospho-D-glycerate + NAD(+) | intracellular | 1.1.1.95 | FSU_2951 or FSU_3229 | -
2-Phospho-D-glycerate 2,3-phosphomutase | 3-phospho-D-glycerate <-> 2-phospho-D-glycerate | intracellular | 5.4.2.1, 5.4.2.4 | FSU_1209 | -
3-Phosphoserine:2-oxoglutarate aminotransferase | 2-oxoglutarate + O-phospho-L-serine <-> 3-phospho-hydroxypyruvate + L-glutamate | intracellular | 2.6.1.52 | FSU_1007 | -
O-phospho-L-serine phosphohydrolase | H2O + O-phospho-L-serine <-> L-serine + phosphate | intracellular | 3.1.3.2, 3.1.3.26, 3.1.3.3, 3.1.3.8 | FSU_2899 | -
5,10-Methylenetetrahydrofolate:glycine hydroxymethyltransferase | (6R)-5,10-methylenetetrahydrofolate + H2O + glycine <-> L-serine + (6S)-5,6,7,8-tetrahydrofolate | intracellular | 2.1.2.1 | FSU_3049 | -
CDP-diacylglycerol:L-serine 3-phosphatidyltransferase | H(+) + CMP + 3-sn-phosphatidyl-L-serine <-> a CDP-diacylglycerol + L-serine | intracellular | 2.7.8.8 | FSU_0852 | -
L-serine hydro-lyase [adding 1-C-(indol-3-yl)glycerol 3-phosphate; L-tryptophan and glyceraldehyde-3-phosphate-forming] | H2O + D-glyceraldehyde 3-phosphate + L-tryptophan zwitterion <-> L-serine + (1S,2R)-1-C-(indol-3-yl)glycerol 3-phosphate(2-) | intracellular | 4.2.1.20 | FSU_0310 or FSU_0586 or FSU_0587 | -
L-Serine:glyoxylate aminotransferase | L-serine + glyoxylate <-> glycine + 3-hydroxypyruvate | intracellular | 2.6.1.45 | FSU_3049 | -
Acetyl-CoA:glycine C-acetyltransferase | H(+) + CoA + L-2-amino-3-oxobutanoate <-> acetyl-CoA(4-) + glycine | intracellular | 2.3.1.29, 2.3.1.37 | FSU_0220 | -
S-aminomethyldihydrolipoylprotein:(6S)-tetrahydrofolate aminomethyltransferase (ammonia-forming) | NH4(+) + dihydrolipoylprotein + (6R)-5,10-methylenetetrahydrofolate <-> (6S)-5,6,7,8-tetrahydrofolate + S(8)-aminomethyldihydrolipoylprotein | intracellular | 2.1.2.10 | FSU_3049 | -
O-phospho-L-homoserine phosphate-lyase (adding water;L-threonine-forming) | O-phosphonato-L-homoserine(2-) + H2O <-> L-threonine zwitterion + phosphate | intracellular | 4.2.3.1, 4.2.99.2 | FSU_1158 | -
Trimethylaminoacetate:L-homosysteine S-methyltransferase | homocysteine zwitterion + betaine <-> N,N-dimethylglycine zwitterion + L-methionine zwitterion | intracellular | 2.1.1.5 | FSU_1627 | -

Subsystem: Glycine, serine and threonine metabolism